Purine synthesis in Staphylococcus aureus M0719
Subsystem of AGORA2 Staphylococcus aureus M0719, a genome-scale metabolic model of Staphylococcus aureus M0719, version 2.01. It holds 11 reactions and 12 genes.

1. adenylsuccinate lyase (ADSL1r), EC 4.3.2.2
   N6-(1,2-Dicarboxyethyl)-AMP <=> AMP + Fumarate  (cytosol)
   Genes: U3A_RS17345

2. adenylosuccinate lyase (ADSL2r), EC 4.3.2.2
   (S)-2-[5-Amino-1-(5-phospho-D-ribosyl)imidazole-4-carboxamido]succinate <=> 5-Amino-1-(5-Phospho-D-ribosyl)imidazole-4-carboxamide + Fumarate  (cytosol)
   Genes: U3A_RS17345

3. Phosphoribosylaminoimidazolecarboxamide Formyltransferase (AICART), EC 2.1.2.3
   10-Formyltetrahydrofolate + 5-Amino-1-(5-Phospho-D-ribosyl)imidazole-4-carboxamide <=> 5-Formamido-1-(5-phospho-D-ribosyl)imidazole-4-carboxamide + 5,6,7,8-Tetrahydrofolate  (cytosol)
   Genes: 1158694.3.1658_12.peg

4. IMP Cyclohydrolase (IMPC), EC 2.1.2.3, 3.5.4.10
   Water + IMP <=> 5-Formamido-1-(5-phospho-D-ribosyl)imidazole-4-carboxamide  (cytosol)
   Genes: 1158694.3.1658_12.peg

5. Glutamine Phosphoribosyldiphosphate Amidotransferase (GLUPRT), EC 2.4.2.14
   L-glutamine + Water + 5-Phospho-alpha-D-ribose 1-diphosphate => L-glutamate + Diphosphate + 5-Phospho-beta-D-ribosylamine  (cytosol)
   Genes: 1158694.3.1655.peg

6. phosphoribosylglycinamide synthetase (PRAGS), EC 6.3.4.13
   ATP + Glycine + 5-Phospho-beta-D-ribosylamine => ADP + N1-(5-Phospho-D-ribosyl)glycinamide + proton + hydrogenphosphate  (cytosol)
   Genes: 1158694.3.1659.peg

7. phosphoribosylglycinamide formyltransferase, irreversible (GARFTi), EC 2.1.2.2
   10-Formyltetrahydrofolate + N1-(5-Phospho-D-ribosyl)glycinamide => N2-Formyl-N1-(5-phospho-D-ribosyl)glycinamide + proton + 5,6,7,8-Tetrahydrofolate  (cytosol)
   Genes: 1158694.3.1657_3.peg

8. Phosphoribosylformylglycinamidine Synthase (PRFGS), EC 6.3.5.3
   ATP + N2-Formyl-N1-(5-phospho-D-ribosyl)glycinamide + L-glutamine + Water => ADP + 2-(Formamido)-N1-(5-phospho-D-ribosyl)acetamidine + L-glutamate + proton + hydrogenphosphate  (cytosol)
   Genes: 1158694.3.1652_7.peg or 1158694.3.1653_6.peg or 1158694.3.1654_5.peg

9. phosphoribosylaminoimidazole synthase (PRAIS), EC 6.3.3.1
   ATP + 2-(Formamido)-N1-(5-phospho-D-ribosyl)acetamidine => ADP + 5-amino-1-(5-phospho-D-ribosyl)imidazole + 2 proton + hydrogenphosphate  (cytosol)
   Genes: 1158694.3.1656_8.peg

10. Phosphoribosylaminoimidazole carboxylase (AIRC4), EC 4.1.1.21
   5-amino-1-(5-phospho-D-ribosyl)imidazole + ATP + Bicarbonate => 5-amino-1-(5-phospho-D-ribosyl)imidazole-4-carboxylate + ADP + proton + hydrogenphosphate  (cytosol)
   Genes: 1158694.3.1649_22.peg or 1158694.3.1650_15.peg

11. phosphoribosylaminoimidazolesuccinocarboxamide synthase (PRASCSi), EC 6.3.2.6
   5-amino-1-(5-phospho-D-ribosyl)imidazole-4-carboxylate + L-aspartate + ATP => (S)-2-[5-Amino-1-(5-phospho-D-ribosyl)imidazole-4-carboxamido]succinate + ADP + proton + hydrogenphosphate  (cytosol)
   Genes: 1158694.3.1651_10.peg

Genes: U3A_RS17345, 1158694.3.1658_12.peg, 1158694.3.1649_22.peg, 1158694.3.1650_15.peg, 1158694.3.1657_3.peg, 1158694.3.1655.peg, 1158694.3.1659.peg, 1158694.3.1656_8.peg, 1158694.3.1651_10.peg, 1158694.3.1652_7.peg, 1158694.3.1653_6.peg, 1158694.3.1654_5.peg